One subsystem of AGORA2 Helicobacter pylori GAM263BFi, a genome-scale metabolic model of Helicobacter pylori GAM263BFi, version 2.01: 10 reactions and 11 genes.
Reactions are grouped by the subsystem they have in other AGORA2 strains.

reaction | equation | compartment | EC | gene rule | PMID
Carbamoyl-Phosphate Synthase (Glutamine-Hydrolysing) | 2 ATP + L-glutamine + H2O + Bicarbonate => 2 ADP + Carbamoyl phosphate + L-glutamate + 2 H+ + phosphate | cytoplasm | 6.3.5.5 | 1159047.3.1192_1.peg or 1159047.3.486_4.peg | -
aspartate carbamoyltransferase | L-aspartate + Carbamoyl phosphate => N-Carbamoyl-L-aspartate + H+ + phosphate | cytoplasm | 2.1.3.2 | 1159047.3.95_5.peg | -
Dihydroorotase | (S)-dihydroorotate + H2O <=> N-Carbamoyl-L-aspartate + H+ | cytoplasm | 3.5.2.3 | 1159047.3.1440_6.peg | -
CTP Synthase (Glutamine) | ATP + L-glutamine + H2O + UTP => ADP + CTP + L-glutamate + 2 H+ + phosphate | cytoplasm | 6.3.4.2 | 1159047.3.114_19.peg | -
dihydoorotic acid dehydrogenase (quinone8) | (S)-dihydroorotate + Ubiquinone-8 => Orotate + Ubiquinol-8 | cytoplasm | 1.3.5.2 | 1159047.3.19_7.peg | -
Orotidine-5-phosphate pyrophosphate phosphoribosyltransferase | Orotate + 5-Phospho-alpha-D-ribose 1-diphosphate => Orotidine 5-phosphate + Diphosphate | cytoplasm | 2.4.2.10 | 1159047.3.1310_13.peg | -
Orotidine-5-Phosphate Decarboxylase | H+ + Orotidine 5-phosphate => CO2 + UMP | cytoplasm | 4.1.1.23 | 1159047.3.1057_14.peg | -
dihydroorotic acid (menaquinone-8) | (S)-dihydroorotate + Menaquinone 8 => Menaquinol 8 + Orotate | cytoplasm | 1.3.5.2 | 1159047.3.19_7.peg | -
Uridine Kinase (ATP:Uridine) | ATP + Uridine => ADP + H+ + UMP | cytoplasm | 2.7.1.213, 2.7.1.48 | - | -
yUMP synthetase | alpha-D-Ribose 5-phosphate + uracil <=> H2O + Pseudouridine 5-phosphate | cytoplasm | 4.2.1.70 | (HMPREF1419_RS05495 and unknown genes and HMPREF1419_RS07155 and unknown gene and HMPREF1419_RS09175) | -

Genes: 1159047.3.95_5.peg, 1159047.3.1192_1.peg, 1159047.3.486_4.peg, 1159047.3.114_19.peg, 1159047.3.19_7.peg, 1159047.3.1440_6.peg, 1159047.3.1057_14.peg, 1159047.3.1310_13.peg, HMPREF1419_RS05495, HMPREF1419_RS07155, HMPREF1419_RS09175

Subsystem: Pyrimidine synthesis